Fatty acid biosynthesis (unsaturated) in Homo sapiens
Subsystem of genericHuman2 (SysBioChalmers/LiverCellMetabolismSimulation), a genome-scale metabolic model of Homo sapiens. It holds 32 reactions and 15 genes.

reaction | equation | compartment | EC | gene rule | PMID
HMR_2305 | malonyl-CoA + oleoyl-CoA => 3-oxo-11-cis-eicosenoyl-CoA + CO2 + CoA | cytosol | 2.3.1.199 | ELOVL5 or ELOVL1 or ELOVL4 or ELOVL3 or ELOVL7 or ELOVL6 or ELOVL2 | -
HMR_2307 | 3-oxo-11-cis-eicosenoyl-CoA + H+ + NADPH => 3(S)-hydroxy-11-cis-eicosenoyl-CoA + NADP+ | cytosol | 1.1.1.330 | HSD17B12 | -
HMR_2309 | 3(S)-hydroxy-11-cis-eicosenoyl-CoA => H2O + trans,cis-2,11-eicosadienoyl-CoA | cytosol | 4.2.1.134 | HACD3 or HIGD2A or HACD1 or HACD4 or HACD2 | -
HMR_2311 | H+ + NADPH + trans,cis-2,11-eicosadienoyl-CoA => (11Z)-eicosenoyl-CoA + NADP+ | cytosol | 1.3.1.93 | TECR or TECRL | -
HMR_2315 | (11Z)-eicosenoyl-CoA + malonyl-CoA => 3-oxo-13cis-docosenoyl-CoA + CO2 + CoA | cytosol | 2.3.1.199 | ELOVL5 or ELOVL1 or ELOVL4 or ELOVL3 or ELOVL7 or ELOVL6 or ELOVL2 | -
HMR_2317 | 3-oxo-13cis-docosenoyl-CoA + H+ + NADPH => 3(S)-hydroxy-13-cis-docosenoyl-CoA + NADP+ | cytosol | 1.1.1.330 | HSD17B12 | -
HMR_2319 | 3(S)-hydroxy-13-cis-docosenoyl-CoA => H2O + trans,cis-2,13-docosadienoyl-CoA | cytosol | 4.2.1.134 | HACD3 or HIGD2A or HACD1 or HACD4 or HACD2 | -
HMR_2321 | H+ + NADPH + trans,cis-2,13-docosadienoyl-CoA => (13Z)-docosenoyl-CoA + NADP+ | cytosol | 1.3.1.93 | TECR or TECRL | -
HMR_2324 | (13Z)-docosenoyl-CoA + malonyl-CoA => 3-oxo-cis-15-tetracosaenoyl-CoA + CO2 + CoA | cytosol | 2.3.1.199 | ELOVL5 or ELOVL1 or ELOVL4 or ELOVL3 or ELOVL7 or ELOVL6 or ELOVL2 | -
HMR_2326 | 3-oxo-cis-15-tetracosaenoyl-CoA + H+ + NADPH => 3(S)-hydroxy-cis-15-tetracosaenoyl-CoA + NADP+ | cytosol | 1.1.1.330 | HSD17B12 | -
HMR_2328 | 3(S)-hydroxy-cis-15-tetracosaenoyl-CoA => H2O + trans,cis-2,15-tetracosadienoyl-CoA | cytosol | 4.2.1.134 | HACD3 or HIGD2A or HACD1 or HACD4 or HACD2 | -
HMR_2330 | H+ + NADPH + trans,cis-2,15-tetracosadienoyl-CoA => (15Z)-tetracosenoyl-CoA + NADP+ | cytosol | 1.3.1.93 | TECR or TECRL | -
Very-Long-Chain 3-Oxoacyl Coenzyme A Synthase | (15Z)-tetracosenoyl-CoA + malonyl-CoA => 3-oxo-hexacosenoyl-CoA + CO2 + CoA | cytosol | 2.3.1.199 | ELOVL5 or ELOVL1 or ELOVL4 or ELOVL3 or ELOVL7 or ELOVL6 or ELOVL2 | -
Very-Long-Chain 3-Oxoacyl Coenzyme A Reductase | 3-oxo-hexacosenoyl-CoA + H+ + NADPH => 3(S)-hydroxy-hexacosenoyl-CoA + NADP+ | cytosol | 1.1.1.330 | HSD17B12 | -
Very-Long-Chain (3R)-3-Hydroxyacyl Coenzyme A Dehydratase | 3(S)-hydroxy-hexacosenoyl-CoA => H2O + trans,cis-2,17-hexacosadienoyl-CoA | cytosol | 4.2.1.134 | HACD3 or HIGD2A or HACD1 or HACD4 or HACD2 | -
Very-Long-Chain Enoyl Coenzyme A Reductase | H+ + NADPH + trans,cis-2,17-hexacosadienoyl-CoA => hexacosenoyl-CoA + NADP+ | cytosol | 1.3.1.93 | TECR or TECRL | -
Very-Long-Chain 3-Oxoacyl Coenzyme A Synthase | cis-vaccenoyl-CoA + malonyl-CoA => 3-oxo-13-cis-eicosenoyl-CoA + CO2 + CoA | cytosol | 2.3.1.199 | ELOVL5 or ELOVL1 or ELOVL4 or ELOVL3 or ELOVL7 or ELOVL6 or ELOVL2 | -
Very-Long-Chain 3-Oxoacyl Coenzyme A Reductase | 3-oxo-13-cis-eicosenoyl-CoA + H+ + NADPH => 3(S)-hydroxy-13-cis-eicosenoyl-CoA + NADP+ | cytosol | 1.1.1.330 | HSD17B12 | -
Very-Long-Chain (3R)-3-Hydroxyacyl Coenzyme A Dehydratase | 3(S)-hydroxy-13-cis-eicosenoyl-CoA => H2O + trans,cis-2,13-eicosadienoyl-CoA | cytosol | 4.2.1.134 | HACD3 or HIGD2A or HACD1 or HACD4 or HACD2 | -
Very-Long-Chain Enoyl Coenzyme A Reductase | H+ + NADPH + trans,cis-2,13-eicosadienoyl-CoA => (13Z)-eicosenoyl-CoA + NADP+ | cytosol | 1.3.1.93 | TECR or TECRL | -
Very-Long-Chain 3-Oxoacyl Coenzyme A Synthase | (7Z)-octadecenoyl-CoA + malonyl-CoA => 3-oxo-9-cis-eicosenoyl-CoA + CO2 + CoA | cytosol | 2.3.1.199 | ELOVL5 or ELOVL1 or ELOVL4 or ELOVL3 or ELOVL7 or ELOVL6 or ELOVL2 | -
Very-Long-Chain 3-Oxoacyl Coenzyme A Reductase | 3-oxo-9-cis-eicosenoyl-CoA + H+ + NADPH => 3(S)-hydroxy-9-cis-eicosenoyl-CoA + NADP+ | cytosol | 1.1.1.330 | HSD17B12 | -
Very-Long-Chain (3R)-3-Hydroxyacyl Coenzyme A Dehydratase | 3(S)-hydroxy-9-cis-eicosenoyl-CoA => H2O + trans,cis-2,9-eicosadienoyl-CoA | cytosol | 4.2.1.134 | HACD3 or HIGD2A or HACD1 or HACD4 or HACD2 | -
Very-Long-Chain Enoyl Coenzyme A Reductase | H+ + NADPH + trans,cis-2,9-eicosadienoyl-CoA => 9-eicosenoyl-CoA + NADP+ | cytosol | 1.3.1.93 | TECR or TECRL | -
Very-Long-Chain 3-Oxoacyl Coenzyme A Synthase | 9-eicosenoyl-CoA + malonyl-CoA => 3-oxo-11cis-docosenoyl-CoA + CO2 + CoA | cytosol | 2.3.1.199 | ELOVL5 or ELOVL1 or ELOVL4 or ELOVL3 or ELOVL7 or ELOVL6 or ELOVL2 | -
Very-Long-Chain 3-Oxoacyl Coenzyme A Reductase | 3-oxo-11cis-docosenoyl-CoA + H+ + NADPH => 3(S)-hydroxy-11-cis-docosenoyl-CoA + NADP+ | cytosol | 1.1.1.330 | HSD17B12 | -
Very-Long-Chain (3R)-3-Hydroxyacyl Coenzyme A Dehydratase | 3(S)-hydroxy-11-cis-docosenoyl-CoA => H2O + trans,cis-2,11-docosadienoyl-CoA | cytosol | 4.2.1.134 | HACD3 or HIGD2A or HACD1 or HACD4 or HACD2 | -
Very-Long-Chain Enoyl Coenzyme A Reductase | H+ + NADPH + trans,cis-2,11-docosadienoyl-CoA => (11Z)-docosenoyl-CoA + NADP+ | cytosol | 1.3.1.93 | TECR or TECRL | -
Very-Long-Chain 3-Oxoacyl Coenzyme A Synthase | (6Z,9Z)-octadecadienoyl-CoA + malonyl-CoA => 3-oxo-eicosadienoyl-CoA + CO2 + CoA | cytosol | 2.3.1.199 | ELOVL5 or ELOVL1 or ELOVL4 or ELOVL3 or ELOVL7 or ELOVL6 or ELOVL2 | -
Very-Long-Chain 3-Oxoacyl Coenzyme A Reductase | 3-oxo-eicosadienoyl-CoA + H+ + NADPH => 3(S)-hydroxy-3-oxo-eicosadienoyl-CoA + NADP+ | cytosol | 1.1.1.330 | HSD17B12 | -
Very-Long-Chain (3R)-3-Hydroxyacyl Coenzyme A Dehydratase | 3(S)-hydroxy-3-oxo-eicosadienoyl-CoA => H2O + trans,cis-2,8,11-eicosatrienoyl-CoA | cytosol | 4.2.1.134 | HACD3 or HIGD2A or HACD1 or HACD4 or HACD2 | -
Very-Long-Chain Enoyl Coenzyme A Reductase | H+ + NADPH + trans,cis-2,8,11-eicosatrienoyl-CoA => (8Z,11Z)-eicosadienoyl-CoA + NADP+ | cytosol | 1.3.1.93 | TECR or TECRL | -

Genes: ELOVL5, ELOVL1, ELOVL4, ELOVL3, ELOVL7, ELOVL6, ELOVL2, HSD17B12, HACD3, HIGD2A, HACD1, HACD4, HACD2, TECR, TECRL